One subsystem of 1018_or_mb1_mdr_rdr_dp_mb2_lib_bz_fix (JorgeAEP/JorgeEspejel_MasterThesis), a genome-scale metabolic model of an organism or community that the file does not name: 3 reactions and 4 genes.
The model file names no subsystems; reactions are grouped by the subsystem or pathway that their identifiers have in BiGG, VMH, KEGG or MetaCyc, so a group may be only a fragment of its pathway.

- 4-aminobenzoate-glutamate + H2O ⇌ 4-Aminobenzoate + D-Glutamate in the cytosol. DACL, encoded by ALHEKM_04196.
- 2 Amino 4 hydroxy 6 hydroxymethyl 7 8 dihydropteridine + 4-Aminobenzoate → Dihydropteroate + H2O in the cytosol. Dihydropteroate synthase, encoded by ALHEKM_03377.
- Dihydroneopterin → 2 Amino 4 hydroxy 6 hydroxymethyl 7 8 dihydropteridine + Glycolaldehyde in the cytosol. Dihydroneopterin aldolase, encoded by ALHEKM_03932 or ALHEKM_05433.

Subsystem: Folate biosynthesis